Cardiolipin Biosynthesis CL(18:1(9Z)/16:1(9Z)/18:4(6Z,9Z,12Z,15Z)/20:2(11Z,14Z)) (SMP0652193)

Organism: Rattus norvegicus
Category: Metabolite Pathway / Metabolic
Propagated by homology from SMP0214310

Summary
Cardiolipin (CL) is an important component of the inner mitochondrial membrane where it constitutes about 20% of the total lipid composition. It is essential for the optimal function of numerous enzymes that are involved in mitochondrial energy metabolism (Wikipedia). Cardiolipin biosynthesis occurs mainly in the mitochondria, but there also exists an alternative synthesis route for CDP-diacylglycerol that takes place in the endoplasmic reticulum. This second route may supplement this pathway. All membrane-localized enzymes are coloured dark green in the image. First, dihydroxyacetone phosphate (or glycerone phosphate) from glycolysis is used by the cytosolic enzyme glycerol-3-phosphate dehydrogenase [NAD(+)] to synthesize sn-glycerol 3-phosphate. Second, the mitochondrial outer membrane enzyme glycerol-3-phosphate acyltransferase esterifies an acyl-group to the sn-1 position of sn-glycerol 3-phosphate to form 1-acyl-sn-glycerol 3-phosphate (lysophosphatidic acid or LPA). Third, the enzyme 1-acyl-sn-glycerol-3-phosphate acyltransferase converts LPA into phosphatidic acid (PA or 1,2-diacyl-sn-glycerol 3-phosphate) by esterifying an acyl-group to the sn-2 position of the glycerol backbone. PA is then transferred to the inner mitochondrial membrane to continue cardiolipin synthesis. Fourth, magnesium-dependent phosphatidate cytidylyltransferase catalyzes the conversion of PA into CDP-diacylglycerol. Fifth, CDP-diacylglycerol--glycerol-3-phosphate 3-phosphatidyltransferase synthesizes phosphatidylglycerophosphate (PGP). Sixth, phosphatidylglycerophosphatase and protein-tyrosine phosphatase dephosphorylates PGP to form phosphatidylglycerol (PG). Last, cardiolipin synthase catalyzes the synthesis of cardiolipin by transferring a phosphatidyl group from a second CDP-diacylglycerol to PG. It requires a divalent metal cation cofactor.

References
PMID 15057822, PMID 22673903, PMID 15489334, PMID 15632090